Barnesiella_intestinihominis_YIT_11860_SEED_model (LuisSoares/MMinte): Reactions with no subsystem (part 3 of 3)
Organism: Barnesiella intestinihominis YIT 11860
362 reactions and 276 genes.

- H+ + 4-Hydroxy-L-threonine <=> CO2 + 3-Aminopropane-1,2-diol in the cytosol_0. rxn03447 (EC 4.1.1.-), encoded by RefSeq.742726.3.ADLE01000008.CDS.234677.236353.rev.
- NADH + H+ + 10-methyl-trans-undec-2-enoyl-ACP => NAD + 10-methyl-undecanoyl-ACP in the cytosol_0. 10-methyl-trans-undec-2-enoyl-ACP:NAD+ oxidoreductase (A-specific) (EC 1.3.1.0), encoded by fig|742726.3.peg.464.
- NADH + H+ + 6-methyl-trans-hept-2-enoyl-ACP => NAD + 6-methyl-heptanoyl-ACP in the cytosol_0. 6-methyl-trans-hept-2-enoyl-ACP:NAD+ oxidoreductase (A-specific) (EC 1.3.1.0), encoded by fig|742726.3.peg.464.
- H+ + dATP + GMP <=> GDP + dADP in the cytosol_0. guanylate kinase (GMP:dATP), encoded by RefSeq.742726.3.ADLE01000011.CDS.176065.176637.fwd or fig|742726.3.peg.1795.
- => RNA transcription in the cytosol_0. RNA transcription, encoded by unknown gene and fig|742726.3.peg.1737 and RefSeq.742726.3.ADLE01000018.CDS.61941.62339.fwd and unknown gene and fig|742726.3.peg.2558 and unknown genes and (RefSeq.742726.3.ADLE01000015.CDS.149664.150725.rev or RefSeq.742726.3.ADLE01000015.CDS.39086.40195.fwd) and fig|742726.3.peg.2056 and unknown gene and (RefSeq.742726.3.ADLE01000018.CDS.291416.292168.rev or fig|742726.3.peg.2892) and fig|742726.3.peg.2057 and fig|742726.3.peg.2423.
- 3-Phospho-D-erythronate <=> H2O + Phosphoenol-4-deoxy-3-tetrulosonate in the cytosol_0. 3-Phospho-D-erythronate hydro-lyase (EC 4.2.1.11), encoded by fig|742726.3.peg.1372 or RefSeq.742726.3.ADLE01000008.CDS.380486.381535.fwd.
- H2O + 1-tetradec-7-enoyl-sn-glycerol 3-phosphate => 2 H+ + Glycerol-3-phosphate + tetradecenoate in the cytosol_0. Lysophospholipase L1 (2-acylglycerophosphotidate, n-C14:1) (periplasm) (EC 3.1.1.5), encoded by fig|742726.3.peg.1457.
- H2O + N-Methylhexanamide <=> Methanamine + Hexanoate in the cytosol_0. N-Methylhexanamide amidohydrolase (EC 3.5.1.39), encoded by fig|742726.3.peg.1363.
- alpha-D-Hexose 1-phosphate <=> alpha-D-Hexose 6-phosphate in the cytosol_0. alpha-D-Hexose 1-phosphate 1,6-phosphomutase (EC 5.4.2.2), encoded by fig|742726.3.peg.699.
- H2O + NAD + Aminoacetaldehyde => NADH + Glycine + 2 H+ in the cytosol_0. aldehyde dehydrogenase (aminoacetaldehyde, NAD), encoded by fig|742726.3.peg.1879.
- Acetyl-CoA + Maltose => CoA + Acetyl-maltose in the cytosol_0. Acetyl-CoA:maltose O-acetyltransferase (EC 2.3.1.79), encoded by fig|742726.3.peg.1624 or fig|742726.3.peg.2202.
- H2O + Ala-Leu => L-Alanine + L-Leucine in the cytosol_0. aminopeptidase (EC 3.4.13.18), encoded by fig|742726.3.peg.2565.
- ATP + CoA + fa12 => PPi + AMP + fa12coa in the cytosol_0. FACOAL170(anteiso) (EC 6.2.1.3), encoded by fig|742726.3.peg.1577 or fig|742726.3.peg.2412 or fig|742726.3.peg.2600.
- UDP-N-acetylglucosamine + beta-D-Glucuronyl-1,3-D-galactosylproteoglycan <=> UDP + alpha-N-Acetyl-D-glucosaminyl-(1->4)-beta-D-glucuronosyl-(1->3)- beta-D-galactosyl-(1->3)-beta-D-galactosyl-(1->4)-beta-D- xylosylproteoglycan in the cytosol_0. UDP N acetyl D glucosamine beta D glucuronosyl 1 3 beta D galactosyl 1 3 beta D galactosyl 1 4 beta D xylosyl proteoglycan (EC 2.4.1.223), encoded by RefSeq.742726.3.ADLE01000018.CDS.344252.345364.fwd.
- => Protein biosynthesis in the cytosol_0. Protein biosynthesis, encoded by fig|742726.3.peg.691 and fig|742726.3.peg.2570 and fig|742726.3.peg.2569 and fig|742726.3.peg.2574 and fig|742726.3.peg.2584 and fig|742726.3.peg.1448 and (RefSeq.742726.3.ADLE01000018.CDS.20468.21940.rev or fig|742726.3.peg.2675) and fig|742726.3.peg.2572 and fig|742726.3.peg.2582 and fig|742726.3.peg.2583 and fig|742726.3.peg.2267 and (fig|742726.3.peg.2454 or RefSeq.742726.3.ADLE01000015.CDS.345669.347057.rev) and (fig|742726.3.peg.76 or RefSeq.742726.3.ADLE01000001.CDS.95489.97429.rev) and fig|742726.3.peg.2048 and fig|742726.3.peg.493 and fig|742726.3.peg.2317 and fig|742726.3.peg.2589 and fig|742726.3.peg.2578 and (RefSeq.742726.3.ADLE01000018.CDS.99851.102622.rev or fig|742726.3.peg.2747) and fig|742726.3.peg.2548 and fig|742726.3.peg.2067 and fig|742726.3.peg.2560 and (RefSeq.742726.3.ADLE01000009.CDS.70436.71455.rev or fig|742726.3.peg.1588) and unknown gene and (fig|742726.3.peg.2719 or RefSeq.742726.3.ADLE01000018.CDS.69039.70421.fwd) and (fig|742726.3.peg.1589 or RefSeq.742726.3.ADLE01000009.CDS.71614.72963.fwd) and fig|742726.3.peg.2567 and (RefSeq.742726.3.ADLE01000001.CDS.458466.459434.fwd or fig|742726.3.peg.429) and (RefSeq.742726.3.ADLE01000011.CDS.86290.88044.rev or fig|742726.3.peg.1714) and fig|742726.3.peg.2550 and fig|742726.3.peg.2581 and fig|742726.3.peg.2172 and fig|742726.3.peg.2549 and fig|742726.3.peg.2059 and fig|742726.3.peg.1364 and fig|742726.3.peg.74 and fig|742726.3.peg.73 and fig|742726.3.peg.1013 and fig|742726.3.peg.2942 and fig|742726.3.peg.2561 and fig|742726.3.peg.2585 and RefSeq.742726.3.ADLE01000001.CDS.334319.335800.rev and unknown gene and fig|742726.3.peg.1449 and fig|742726.3.peg.2577 and fig|742726.3.peg.2576 and (fig|742726.3.peg.10 or RefSeq.742726.3.ADLE01000001.CDS.14645.18082.rev) and fig|742726.3.peg.2591 and (RefSeq.742726.3.ADLE01000018.CDS.279902.281944.fwd or fig|742726.3.peg.2883) and fig|742726.3.peg.2580 and fig|742726.3.peg.2575 and fig|742726.3.peg.2571 and unknown gene and fig|742726.3.peg.2568 and (RefSeq.742726.3.ADLE01000007.CDS.111362.112723.rev or fig|742726.3.peg.950) and (fig|742726.3.peg.643 or RefSeq.742726.3.ADLE01000001.CDS.720567.723185.rev) and (RefSeq.742726.3.ADLE01000015.CDS.43365.44888.fwd or fig|742726.3.peg.2189) and unknown gene and (fig|742726.3.peg.1121 or RefSeq.742726.3.ADLE01000008.CDS.96393.99017.rev) and fig|742726.3.peg.2060 and fig|742726.3.peg.2573 and fig|742726.3.peg.658 and fig|742726.3.peg.2586 and fig|742726.3.peg.2579 and fig|742726.3.peg.2637 and unknown gene and fig|742726.3.peg.2559 and fig|742726.3.peg.1447 and fig|742726.3.peg.2058 and (fig|742726.3.peg.2677 or RefSeq.742726.3.ADLE01000018.CDS.22705.24498.rev) and fig|742726.3.peg.2587 and fig|742726.3.peg.2309 and fig|742726.3.peg.2563 and fig|742726.3.peg.1365 and fig|742726.3.peg.1157 and fig|742726.3.peg.2557 and fig|742726.3.peg.2316.
- H2O + NAD + Glyoxalate <=> NADH + 2 H+ + Oxalate in the cytosol_0. aldehyde dehydrogenase (glyoxylate, NAD), encoded by fig|742726.3.peg.1879.
- ATP + 1,2-Diisohexadecanoyl-sn-glycerol <=> ADP + 1,2-diisohexadecanoyl-sn-glycerol 3-phosphate in the cytosol_0. isohexadecanoyl-Diacylglycerol kinase (EC 2.7.1.107), encoded by fig|742726.3.peg.2258.
- CTP + 1,2-diisohexadecanoyl-sn-glycerol 3-phosphate <=> PPi + H+ + CDP-1,2-diisohexadecanoylglycerol in the cytosol_0. isohexadecanoyl-phosphatidate cytidylyltransferase (EC 2.7.7.41), encoded by fig|742726.3.peg.2157.
- L-Serine + CDP-1,2-diisohexadecanoylglycerol => CMP + 2 H+ + Diisohexadecanoylphosphatidylserine in the cytosol_0. isohexadecanoyl-CDPdiacylglycerol-serine O-phosphatidyltransferase (EC 2.7.8.8), encoded by fig|742726.3.peg.501.
- 2 H+ + Diisohexadecanoylphosphatidylserine <=> CO2 + Diisohexadecanoylphosphatidylethanolamine in the cytosol_0. isohexadecanoyl-phosphatidylserine decarboxylase (EC 4.1.1.65), encoded by fig|742726.3.peg.500.
- H2O + 2-Acyl-sn-glycero-3-phosphoglycerol tetradec-7-enoyl => H+ + Glycerophosphoglycerol + tetradecenoate in the cytosol_0. Lysophospholipase L2 (2-acylglycerophosphoglycerol, n-C14:1) (EC 3.1.1.5), encoded by fig|742726.3.peg.1457.
- Acetyl-CoA + Cortisol <=> CoA + Cortell in the cytosol_0. Acetyl-CoA:cortisol O-acetyltransferase (EC 2.3.1.27), encoded by RefSeq.742726.3.ADLE01000018.CDS.88084.88986.fwd.
- UDP-glucosamine <=> UDP-galactosamine in the cytosol_0. UDPglucosamine 4-epimerase (EC 5.1.3.16), encoded by fig|742726.3.peg.2491 or RefSeq.742726.3.ADLE01000016.CDS.9250.10284.fwd.
- H2O + O-Acylcarnitine <=> Carboxylic acid + H+ + Carnitine in the cytosol_0. O-Acylcarnitine acylhydrolase (EC 3.1.1.28), encoded by RefSeq.742726.3.ADLE01000001.CDS.655447.656181.fwd.
- H2O + Amide <=> NH3 + Carboxylic acid in the cytosol_0. rxn07056 (EC 3.5.1.1, 3.5.1.12, 3.5.1.19), encoded by fig|742726.3.peg.2601 or (fig|742726.3.peg.1710 or fig|742726.3.peg.561) or fig|742726.3.peg.1240 or fig|742726.3.peg.1855.
- H2O + Trimetaphosphate <=> Triphosphate in the cytosol_0. Trimetaphosphate hydrolase (EC 3.6.1.2), encoded by RefSeq.742726.3.ADLE01000017.CDS.47257.47697.rev.
- AMP + Triphosphate <=> ADP + PPi in the cytosol_0. adenylate kinase (Inorganic triphosphate), encoded by fig|742726.3.peg.997 or RefSeq.742726.3.ADLE01000007.CDS.195227.195799.rev.
- ALCTT <=> 2-Oxo-3-hydroxyisovalerate in the cytosol_0. 2-Acetolactate methylmutase (EC 5.4.99.3), encoded by RefSeq.742726.3.ADLE01000008.CDS.31131.32177.rev or fig|742726.3.peg.1064.
- H2O + 5-Hydroxyisourate => CO2 + H+ + (R)-Allantoin in the cytosol_0. rxn04132, encoded by unknown gene.
- ATP + Viomycin <=> ADP + H+ + O-Phosphoviomycin in the cytosol_0. ATP:viomycin O-phosphotransferase (EC 2.7.1.103), encoded by fig|742726.3.peg.2258.
- ATP + 1,2-Dianteisopentadecanoyl-sn-glycerol <=> ADP + 1,2-dianteisopentadecanoyl-sn-glycerol 3-phosphate in the cytosol_0. anteisopentadecanoyl-Diacylglycerol kinase (EC 2.7.1.107), encoded by fig|742726.3.peg.2258.
- CTP + 1,2-dianteisopentadecanoyl-sn-glycerol 3-phosphate <=> PPi + H+ + CDP-1,2-dianteisopentadecanoylglycerol in the cytosol_0. anteisopentadecanoyl-phosphatidate cytidylyltransferase (EC 2.7.7.41), encoded by fig|742726.3.peg.2157.
- L-Serine + CDP-1,2-dianteisopentadecanoylglycerol => CMP + 2 H+ + Dianteisopentadecanoylphosphatidylserine in the cytosol_0. anteisopentadecanoyl-CDPdiacylglycerol-serine O-phosphatidyltransferase (EC 2.7.8.8), encoded by fig|742726.3.peg.501.
- 2 H+ + Dianteisopentadecanoylphosphatidylserine <=> CO2 + Dianteisopentadecanoylphosphatidylethanolamine in the cytosol_0. anteisopentadecanoyl-phosphatidylserine decarboxylase (EC 4.1.1.65), encoded by fig|742726.3.peg.500.
- Acetyl-CoA + Histone-L-lysine <=> CoA + Acetylhistone in the cytosol_0. Acetyl-CoA:histone acetyltransferase (EC 2.3.1.48), encoded by RefSeq.742726.3.ADLE01000008.CDS.205819.206547.rev.
- H2O + 2-Acyl-sn-glycero-3-phosphoethanolamine tetradec-7-enoyl => H+ + Glycerophosphoethanolamine + tetradecenoate in the cytosol_0. Lysophospholipase L2 (2-acylglycerophosphoethanolamine, n-C14:1) (EC 3.1.1.5), encoded by fig|742726.3.peg.1457.
- ATP + Protein histidine <=> ADP + H+ + Protein N-pros-phosphohistidine in the cytosol_0. ATP:protein-L-histidine N(pi)-phosphotransferase (EC 2.7.13.1), encoded by RefSeq.742726.3.ADLE01000015.CDS.72343.73551.fwd or fig|742726.3.peg.2221.
- ATP + CoA + fa1 => PPi + AMP + fa1coa in the cytosol_0. FACOAL140(ISO) (EC 6.2.1.3), encoded by fig|742726.3.peg.1577 or fig|742726.3.peg.2412 or fig|742726.3.peg.2600.
- H+ + Benzylpenicilloic acid <=> H2O + Penicillin G in the cytosol_0. rxn11599 (EC 3.5.2.6), encoded by fig|742726.3.peg.1136.
- NADH + H+ + 4-methyl-trans-pent-2-enoyl-ACP => NAD + 4-methyl-pentanoyl-ACP in the cytosol_0. 4-methyl-trans-pent-2-enoyl-ACP:NAD+ oxidoreductase (A-specific) (EC 1.3.1.0), encoded by fig|742726.3.peg.464.
- NADH + H+ + 12-methyl-trans-tridec-2-enoyl-ACP => NAD + 12-methyl-tridecanoyl-ACP in the cytosol_0. 12-methyl-trans-tridec-2-enoyl-ACP:NAD+ oxidoreductase (A-specific) (EC 1.3.1.0), encoded by fig|742726.3.peg.464.
- Protein serine <=> [Protein]-D-serine in the cytosol_0. [Protein]-L-serine epimerase (EC 5.1.1.16), encoded by fig|742726.3.peg.2072 or RefSeq.742726.3.ADLE01000014.CDS.189777.190622.rev.
- ATP + CoA + fa11 => PPi + AMP + fa11coa in the cytosol_0. FACOAL170(ISO) (EC 6.2.1.3), encoded by fig|742726.3.peg.1577 or fig|742726.3.peg.2412 or fig|742726.3.peg.2600.
- ATP + DPG <=> ADP + Phosphate + H+ + cDPG in the cytosol_0. cyclic 2,3-diphosphoglycerate synthase (EC 4.6.1.-), encoded by RefSeq.742726.3.ADLE01000015.CDS.38006.38482.fwd or fig|742726.3.peg.2183.
- H2O + H+ + L-2-Lysophosphatidylethanolamine => Glycerophosphoethanolamine + ocdca in the cytosol_0. Lysophospholipase L1 (2-acylglycerophosphoethanolamine, n-C18:0) (periplasm) (EC 3.1.1.5), encoded by fig|742726.3.peg.1457.
- H2O + S-Methyl-3-phospho-1-thio-D-glycerate <=> Phosphate + H+ + S-Methyl-1-thio-D-glycerate in the cytosol_0. S-Methyl-3-phospho-1-thio-D-glycerate phosphohydrolase (EC 3.1.3.14), encoded by fig|742726.3.peg.1906.
- 3-Lysolecithin <=> 2-Lysolecithin in the cytosol_0. Lysolecithin 2,3-acylmutase (EC 5.4.1.1), encoded by fig|742726.3.peg.1602 or RefSeq.742726.3.ADLE01000009.CDS.86396.87787.fwd.
- ATP + CoA + fa3 => PPi + AMP + fa3coa in the cytosol_0. FACOAL150(ISO) (EC 6.2.1.3), encoded by fig|742726.3.peg.1577 or fig|742726.3.peg.2412 or fig|742726.3.peg.2600.
- NAD + Dihydrolipoamide <=> NADH + H+ + Lipoamide in the cytosol_0. Dihydrolipoamide:NAD+ oxidoreductase (EC 1.8.1.4), encoded by fig|742726.3.peg.1533.
- UDP-galactose + D-Galactosyl-1,4-beta-D-glucosyl-R <=> UDP + D-Galactosyl-1,3-beta-D-galactosyl-1,4-beta-D-glucosyl-R in the cytosol_0. UDPgalactose D galactosyl 1 4 beta D glucosyl R beta 1 3 galactosyltransferase (EC 2.4.1.179), encoded by RefSeq.742726.3.ADLE01000016.CDS.63604.64734.rev or fig|742726.3.peg.2533.
- H2O + 2-tetradec-7-enoyl-sn-glycerol 3-phosphate => 2 H+ + Glycerol-3-phosphate + tetradecenoate in the cytosol_0. Lysophospholipase L2 (2-acylglycerophosphotidate, n-C14:1) (EC 3.1.1.5), encoded by fig|742726.3.peg.1457.
- ATP + 1,2-Diacyl-sn-glycerol didodecanoyl <=> ADP + 1,2-didodecanoyl-sn-glycerol 3-phosphate in the cytosol_0. diacylglycerol kinase (n-C12:0) (EC 2.7.1.107), encoded by fig|742726.3.peg.2258.
- CTP + 1,2-didodecanoyl-sn-glycerol 3-phosphate <=> PPi + H+ + CDP-1,2-didodecanoylglycerol in the cytosol_0. CDP-diacylglycerol synthetase (n-C12:0) (EC 2.7.7.41), encoded by fig|742726.3.peg.2157.
- L-Serine + CDP-1,2-didodecanoylglycerol => CMP + 2 H+ + phosphatidylserine didodecanoyl in the cytosol_0. Phosphatidylserine syntase (n-C12:0) (EC 2.7.8.8), encoded by fig|742726.3.peg.501.
- 2 H+ + phosphatidylserine didodecanoyl <=> CO2 + phosphatidylethanolamine didodecanoyl in the cytosol_0. Phosphatidylserine decarboxylase (n-C12:0) (EC 4.1.1.65), encoded by fig|742726.3.peg.500.
- H2O + N-Substituted aminoacyl-tRNA <=> H+ + tRNA + N-Substituted amino acid in the cytosol_0. Aminoacyl-tRNA aminoacylhydrolase (EC 3.1.1.29), encoded by fig|742726.3.peg.2662.
- H2O + Biotin amide <=> NH3 + BIOT in the cytosol_0. Biotin-amide amidohydrolase (EC 3.5.1.12), encoded by fig|742726.3.peg.2601.
- NADH + H+ + 8-methyl-trans-non-2-enoyl-ACP => NAD + 8-methyl-nonanoyl-ACP in the cytosol_0. 8-methyl-trans-non-2-enoyl-ACP:NAD+ oxidoreductase (A-specific) (EC 1.3.1.0), encoded by fig|742726.3.peg.464.
- Phosphate + Glycogen <=> Glucose-1-phosphate + glycogen(n-1) in the cytosol_0. 1 4 alpha glucan branching enzyme, encoded by fig|742726.3.peg.1523.
- H2O + 5-Hydroxyisourate => CO2 + H+ + Allantoin in the cytosol_0. rxn04133, encoded by unknown gene.
- H2O + Monoamide of a dicarboxylic acid <=> NH3 + Dicarboxylate in the cytosol_0. Monoamide of a dicarboxylic acid amidohydrolase (EC 3.5.1.3), encoded by fig|742726.3.peg.1240.
- H2O2 + trdrd => 2 H2O + trdox in the cytosol_0. hydrogen peroxide reductase (thioredoxin) (EC 1.11.1.-), encoded by RefSeq.742726.3.ADLE01000011.CDS.109254.109553.fwd or fig|742726.3.peg.2520 or RefSeq.742726.3.ADLE01000002.CDS.6574.7035.rev or RefSeq.742726.3.ADLE01000006.CDS.38573.39049.fwd or fig|742726.3.peg.837 or fig|742726.3.peg.1729 or RefSeq.742726.3.ADLE01000016.CDS.48221.48535.fwd or fig|742726.3.peg.771.
- NADP + Protein dithiol <=> NADPH + H+ + Protein disulfide in the cytosol_0. protein dithiol NADP oxidoreductase (EC 1.8.1.8), encoded by fig|742726.3.peg.1598.
- H2O + Cystathionine => NH3 + Pyruvate + Homocysteine in the cytosol_0. Cystathionine L-homocysteine-lyase (deaminating) (EC 4.4.1.8), encoded by fig|742726.3.peg.1122.
- NADH + H+ + trans-Octodec-2-enoyl-ACP => NAD + Octodecanoyl-ACP in the cytosol_0. trans-Octodec-2-enoyl-ACP:NAD+ oxidoreductase (A-specific) (EC 1.3.1.0), encoded by fig|742726.3.peg.464.
- NADH + FAD + 2 H+ <=> NAD + FADH2 in the cytosol_0. FADH2 NAD oxidoreductase (EC 1.5.1.37), encoded by fig|742726.3.peg.538.
- ATP + 1,2-Diisotetradecanoyl-sn-glycerol <=> ADP + 1,2-diisotetradecanoyl-sn-glycerol 3-phosphate in the cytosol_0. isotetradecanoyl-Diacylglycerol kinase (EC 2.7.1.107), encoded by fig|742726.3.peg.2258.
- CTP + 1,2-diisotetradecanoyl-sn-glycerol 3-phosphate <=> PPi + H+ + CDP-1,2-diisotetradecanoylglycerol in the cytosol_0. isotetradecanoyl-phosphatidate cytidylyltransferase (EC 2.7.7.41), encoded by fig|742726.3.peg.2157.
- L-Serine + CDP-1,2-diisotetradecanoylglycerol => CMP + 2 H+ + Diisotetradecanoylphosphatidylserine in the cytosol_0. isotetradecanoyl-CDPdiacylglycerol-serine O-phosphatidyltransferase (EC 2.7.8.8), encoded by fig|742726.3.peg.501.
- 2 H+ + Diisotetradecanoylphosphatidylserine <=> CO2 + Diisotetradecanoylphosphatidylethanolamine in the cytosol_0. isotetradecanoyl-phosphatidylserine decarboxylase (EC 4.1.1.65), encoded by fig|742726.3.peg.500.
- S-Alkyl-L-cysteine S-oxide <=> Dehydroalanine + Alkyl sulfenate in the cytosol_0. S-Alkyl-L-cysteine S-oxide alkyl-sulfenate-lyase (EC 4.4.1.4), encoded by fig|742726.3.peg.1122.
- ATP + 1,2-Diacyl-sn-glycerol ditetradecanoyl <=> ADP + 1,2-ditetradecanoyl-sn-glycerol 3-phosphate in the cytosol_0. diacylglycerol kinase (n-C14:0) (EC 2.7.1.107), encoded by fig|742726.3.peg.2258.
- CTP + 1,2-ditetradecanoyl-sn-glycerol 3-phosphate <=> PPi + H+ + CDP-1,2-ditetradecanoylglycerol in the cytosol_0. CDP-diacylglycerol synthetase (n-C14:0) (EC 2.7.7.41), encoded by fig|742726.3.peg.2157.
- L-Serine + CDP-1,2-ditetradecanoylglycerol => CMP + 2 H+ + phosphatidylserine ditetradecanoyl in the cytosol_0. Phosphatidylserine syntase (n-C14:0) (EC 2.7.8.8), encoded by fig|742726.3.peg.501.
- 2 H+ + phosphatidylserine ditetradecanoyl <=> CO2 + phosphatidylethanolamine ditetradecanoyl in the cytosol_0. Phosphatidylserine decarboxylase (n-C14:0) (EC 4.1.1.65), encoded by fig|742726.3.peg.500.
- 2-Dehydropantoate <=> Formaldehyde + 3-Methyl-2-oxobutanoate in the cytosol_0. 2 dehydropantoate formaldehyde lyase 3 methyl 2 oxobutanoate forming (EC 2.1.2.11, 4.1.2.12), encoded by fig|742726.3.peg.576.
- NAD + Formaldehyde + Mycothiol <=> NADH + H+ + S-Formylmycothiol in the cytosol_0. formaldehyde:NAD+ oxidoreductase (mycothiol-formylating) (EC 1.2.1.-, 1.2.1.66), encoded by fig|742726.3.peg.2615 or RefSeq.742726.3.ADLE01000017.CDS.53283.54287.rev.
- NAD + 4-(Phosphonooxy)-threonine <=> NADH + CO2 + 3-Amino-2-oxopropyl phosphate in the cytosol_0. 4-(phosphonooxy)threonine:NAD oxidoreductase (EC 1.1.1.262), encoded by fig|742726.3.peg.539 or RefSeq.742726.3.ADLE01000001.CDS.606989.608089.rev.
- ATP + 1,2-Diacyl-sn-glycerol dihexadec-9-enoyl <=> ADP + 1,2-dihexadec-9-enoyl-sn-glycerol 3-phosphate in the cytosol_0. diacylglycerol kinase (n-C16:1) (EC 2.7.1.107), encoded by fig|742726.3.peg.2258.
- CTP + 1,2-dihexadec-9-enoyl-sn-glycerol 3-phosphate <=> PPi + H+ + CDP-1,2-dihexadec-9-enoylglycerol in the cytosol_0. CDP-diacylglycerol synthetase (n-C16:1) (EC 2.7.7.41), encoded by fig|742726.3.peg.2157.
- L-Serine + CDP-1,2-dihexadec-9-enoylglycerol => CMP + 2 H+ + phosphatidylserine dihexadec-9-enoyl in the cytosol_0. Phosphatidylserine syntase (n-C16:1) (EC 2.7.8.8), encoded by fig|742726.3.peg.501.
- 2 H+ + phosphatidylserine dihexadec-9-enoyl <=> CO2 + phosphatidylethanolamine dihexadec-9enoyl in the cytosol_0. Phosphatidylserine decarboxylase (n-C16:1) (EC 4.1.1.65), encoded by fig|742726.3.peg.500.
- H2O + Aryl dialkyl phosphate <=> H+ + Phenol + Dialkyl phosphate in the cytosol_0. rxn11584 (EC 3.1.8.1), encoded by fig|742726.3.peg.1085 or RefSeq.742726.3.ADLE01000008.CDS.56965.57768.fwd.
- 2 2-Octaprenylphenol + O2 => 2 2-Octaprenyl-6-hydroxyphenol in the cytosol_0. 2-octaprenylphenol hydroxylase, encoded by unknown gene.
- 2 L-Arginine + NADPH + 3 O2 => H+ + 2 H2O + NADP + 2 Citrulline + 2 NO in the cytosol_0. L-Arginine,NADPH:oxygen oxidoreductase (nitric-oxide-forming) (EC 1.14.13.39), encoded by unknown gene.
- NADPH + 2 NO + 2 O2 => 2 Nitrate + H+ + NADP in the cytosol_0. nitric oxide, NADPH2:oxygen oxidoreductase (EC 1.14.12.17), encoded by unknown gene.
- all-trans-Hexaprenyl diphosphate + Isopentenyldiphosphate => H+ + PPi + all-trans-Heptaprenyl diphosphate in the cytosol_0. trans-hexaprenyltranstransferase (EC 2.5.1.-, 2.5.1.30), encoded by unknown gene.
- Isopentenyldiphosphate + all-trans-Heptaprenyl diphosphate => H+ + Farnesylfarnesylgeraniol + PPi in the cytosol_0. rxn12008 (EC 2.5.1.-), encoded by unknown gene.
- 17 H+ + 6 Malonyl-CoA + 12 NADPH + Acetyl-CoA => 5 H2O + Myristic acid + 12 NADP + 6 CO2 + 7 CoA in the cytosol_0. b-ketoacyl synthetase (n-C14:0), encoded by unknown gene.
- heptosyl-heptosyl-kdo2-lipidA + ATP => 4 H+ + phospho-heptosyl-heptosyl-kdo2-lipidA + ADP in the cytosol_0. LPS heptose kinase I (LPS core synthesis), encoded by unknown gene.
- phospho-heptosyl-heptosyl-kdo2-lipidA + ADP-L-glycero-D-manno-heptose => heptosyl-phospho-heptosyl-heptosyl-kdo2-lipidA + ADP in the cytosol_0. heptosyltransferase III (LPS core synthesis), encoded by unknown gene.
- heptosyl-phospho-heptosyl-heptosyl-kdo2-lipidA + ATP => H+ + phospho-heptosyl-phospho-heptosyl-heptosyl-kdo2-lipidA + ADP in the cytosol_0. LPS heptose kinase II (LPS core synthesis), encoded by unknown gene.
- CMP-KDO + phospho-heptosyl-phospho-heptosyl-heptosyl-kdo2-lipidA => H+ + CMP + kdo-phospho-heptosyl-phospho-heptosyl-heptosyl-kdo2-lipidA in the cytosol_0. 3-deoxy-D-manno-octulosonic acid transferase III (LPS core biosynthesis), encoded by unknown gene.
- 4 H+ + kdo-phospho-heptosyl-phospho-heptosyl-heptosyl-kdo2-lipidA + dTDP-rhamnose => dTDP + inner core oligosaccharide lipid A in the cytosol_0. rhamnosyltransferase I (LPS core biosynthesis), encoded by unknown gene.
- UDP-glucose + inner core oligosaccharide lipid A => 4 H+ + UDP + glucosyl-inner core oligosaccharide lipid A in the cytosol_0. glucosyltransferase I (LPS core synthesis), encoded by unknown gene.
- UDP-glucose + glucosyl-inner core oligosaccharide lipid A => UDP + galactosyl-glucosyl-inner core oligosaccharide lipid A in the cytosol_0. galactosyltransferase I (LPS core synthesis), encoded by unknown gene.
- UDP-glucose + galactosyl-glucosyl-inner core oligosaccharide lipid A => UDP + glucosyl-galactosyl-glucosyl-inner core oligosaccharide lipid A in the cytosol_0. glucosyltransferase II (LPS core synthesis), encoded by unknown gene.
- UDP-glucose + glucosyl-galactosyl-glucosyl-inner core oligosaccharide lipid A => UDP + glucosyl-glucosyl-galactosyl-glucosyl-inner core oligosaccharide lipid A in the cytosol_0. glucosyltransferase III (LPS core synthesis), encoded by unknown gene.
- ADP-L-glycero-D-manno-heptose + glucosyl-glucosyl-galactosyl-glucosyl-inner core oligosaccharide lipid A => core oligosaccharide lipid A + ADP in the cytosol_0. heptosyltransferase IV (LPS core synthesis), encoded by unknown gene.
- 2-Octaprenyl-6-methoxyphenol + O2 => H2O + 2-Octaprenyl-6-methoxy-1,4-benzoquinone in the cytosol_0. 2-octaprenyl-6-methoxyphenol hydroxylase, encoded by unknown gene.
- Adenosine 3-5-bisphosphate + H2O => Phosphate + AMP in the cytosol_0. Adenosine 3 5 bisphosphate 3 phosphohydrolase (EC 3.1.3.7), encoded by unknown gene.
- H+ + Sulfate => H2S + 2 O2 in the cytosol_0. Hydrogen sulfide oxidation, encoded by unknown gene.
- 22 H+ + 8 Malonyl-CoA + 15 NADPH + Acetyl-CoA => 7 H2O + 15 NADP + 8 CO2 + octadecenoate + 9 CoA in the cytosol_0. b-ketoacyl synthetase (n-C18:1), encoded by unknown gene.
- H2O + PACT => H+ + Phenol + Acetate in the cytosol_0. phenyl acetate acetylhydrolase (EC 3.1.1.2), encoded by unknown gene.
- L-alanine-D-glutamate + meso-2,6-Diaminopimelate => H2O + L-alanine-D-glutamate-meso-2,6-diaminoheptanedioate in the cytosol_0. L-alanyl-gamma-D-glutamyl-meso-diaminopimelate hydrolase, encoded by unknown gene.
- UDP-MurNAc + L-alanine-D-glutamate-meso-2,6-diaminoheptanedioate + ATP => H+ + UDP-N-acetylmuramoyl-L-alanyl-D-gamma-glutamyl-meso-2-6-diaminopimelate + Phosphate + ADP in the cytosol_0. UDP-N-acetylmuramate:L-alanyl-gamma-D-glutamyl-meso-diaminopimelate ligase, encoded by unknown gene.
- S-Adenosyl-L-methionine + S + Dethiobiotin => L-Methionine + H+ + BIOT + 5'-Deoxyadenosine in the cytosol_0. Biotin synthase (EC 2.8.1.6), encoded by RefSeq.742726.3.ADLE01000009.CDS.105092.106360.rev or RefSeq.742726.3.ADLE01000008.CDS.221921.222880.rev or fig|742726.3.peg.1218.
- S-Adenosyl-L-methionine + tRNA uridine <=> 2 H+ + 5-Methylthioadenosine + tRNA 3-(3-amino-3-carboxypropyl)-uridine in the cytosol_0. S Adenosyl L methionine tRNA uridine 3 3 amino 3 carboxypropyltransferase (EC 2.5.1.25), encoded by fig|742726.3.peg.811.
- 5-Methylthioadenosine + H+ + L-Homoserine => H2O + S-Adenosyl-L-methionine in the cytosol_0. S-Adenosyl-L-methionine hydrolase (EC 3.3.1.2), encoded by unknown gene.
- S-Adenosyl-L-methionine + [Myelin basic protein]-arginine <=> S-Adenosyl-homocysteine + H+ + [Myelin basic protein]-N(omega)-methylarginine in the cytosol_0. S Adenosyl L methionine myelin basic protein arginine Nw methyltransferase (EC 2.1.1.126), encoded by RefSeq.742726.3.ADLE01000008.CDS.66282.69965.rev.
- S-Adenosyl-L-methionine + 5-Hydroxyxanthotoxin <=> S-Adenosyl-homocysteine + H+ + Isopimpinellin in the cytosol_0. S-Adenosyl-L-methionine:5-hydroxyfuranocoumarin O-methyltransferase (EC 2.1.1.69), encoded by fig|742726.3.peg.2505.
- S-Adenosyl-L-methionine + tRNA guanine <=> S-Adenosyl-homocysteine + tRNA containing N7-methylguanine in the cytosol_0. S-Adenosyl-L-methionine:tRNA (guanine-N7-)-methyltransferase (EC 2.1.1.33), encoded by RefSeq.742726.3.ADLE01000008.CDS.280043.281101.fwd.
- S-Adenosyl-L-methionine + Phospholipid olefinic fatty acid <=> S-Adenosyl-homocysteine + H+ + Phospholipid methylene fatty acid in the cytosol_0. S Adenosyl L methionine unsaturated phospholipid methyltransferase methenylating (EC 2.1.1.16), encoded by fig|742726.3.peg.755.
- Putrescine + S-Adenosyl-L-methionine => 5-Methylthioadenosine + Spermidine + CO2 in the cytosol_0. Spermidine synthase, encoded by unknown gene.
- S-Adenosyl-L-methionine + 2-Demethylmenaquinone 8 => H+ + S-Adenosyl-homocysteine + Menaquinone 8 in the cytosol_0. S-adenosylmethione:2-demethylmenaquinone methyltransferase, encoded by unknown gene.
- NADH + H+ + Menaquinone 8 => NAD + Menaquinol 8 in the cytosol_0. NADH dehydrogenase (menaquinone-8 & 0 protons) (EC 1.6.5.3), encoded by fig|742726.3.peg.79.
- Fumarate + Menaquinol 8 <=> Succinate + Menaquinone 8 in the cytosol_0. fumarate reductase (EC 1.3.99.1), encoded by fig|742726.3.peg.2756 or (fig|742726.3.peg.2755 and fig|742726.3.peg.2756).
- Fumarate + 2-Demethylmenaquinol 8 <=> Succinate + 2-Demethylmenaquinone 8 in the cytosol_0. fumarate reductase (EC 1.3.99.1), encoded by fig|742726.3.peg.2756 or (fig|742726.3.peg.2755 and fig|742726.3.peg.2756).
- NADH + H+ + 2-Demethylmenaquinone 8 => NAD + 2-Demethylmenaquinol 8 in the cytosol_0. quinone reductase (EC 1.6.5.2, 1.6.5.3), encoded by fig|742726.3.peg.79.
- S-Dihydroorotate + Menaquinone 8 => Orotate + Menaquinol 8 in the cytosol_0. dihydroorotic acid (menaquinone-8) (EC 1.3.3.1), encoded by RefSeq.742726.3.ADLE01000011.CDS.34551.35465.rev.